S1SBMLmodel (MolecularBioinformatics/NAD-GSMM): FA metabolism
Organism: Homo sapiens
13 reactions and 7 genes.

1. MTPC16 MitoCore trans-Hexadec-2-enoyl-CoA + H2O + NAD+ + CoA -> Tetradecanoyl-CoA + NADH + Acetyl-CoA (MTPC16_MitoCore), EC 4.2.1.74, 1.1.1.211, 2.3.1.16
   (S)-3-Hydroxyhexadecanoyl-CoA + CoA + H2O + NAD ⇌ Acetyl-CoA + H + NADH + Tetradecanoyl-CoA  (unknownCompartment2)
   Genes: HADHA and HADHB

2. MTPC14 MitoCore trans-Hexadec-2-enoyl-CoA + H2O + NAD+ + CoA -> Lauroyl-CoA + NADH + Acetyl-CoA (MTPC14_MitoCore), EC 4.2.1.74, 1.1.1.211, 2.3.1.16
   trans-Tetradec-2-enoyl-CoA + CoA + H2O + NAD ⇌ Acetyl-CoA + Lauroyl-CoA + H + NADH  (unknownCompartment2)
   Genes: HADHA and HADHB

3. r1447 Lauroyl-CoA + Q --> 2-trans-Dodecenoyl-CoA + QH2 (r1447), EC 1.3.8.7, 1.5.5.1
   Lauroyl-CoA + Ubiquinone → 2-trans-Dodecenoyl-CoA + Ubiquinol  (unknownCompartment2)
   Genes: ACADM and ETFDH

4. r0722 (S)-3-Hydroxydodecanoyl-CoA + NAD+ --> 3-Oxododecanoyl-CoA + NADH + H+ (r0722), EC 1.1.1.35
   (S)-3-Hydroxydodecanoyl-CoA + NAD ⇌ 3-Oxododecanoyl-CoA + H + NADH  (unknownCompartment2)
   Genes: HADH

5. r1451 Decanoyl-CoA + Q -->trans-Dec-2-enoyl-CoA + QH2 (r1451), EC 1.3.8.7, 1.5.5.1
   Decanoyl-CoA + Ubiquinone → trans-Dec-2-enoyl-CoA + Ubiquinol  (unknownCompartment2)
   Genes: ACADM and ETFDH

6. r0726 (S)-Hydroxydecanoyl-CoA + NAD+ --> 3-Oxodecanoyl-CoA + NADH + H+ (r0726), EC 1.1.1.35
   (S)-Hydroxydecanoyl-CoA + NAD ⇌ 3-Oxodecanoyl-CoA + H + NADH  (unknownCompartment2)
   Genes: HADH

7. r1448 Octanoyl-CoA + Q --> trans-Oct-2-enoyl-CoA + QH2 (r1448), EC 1.3.8.7, 1.5.5.1
   Octanoyl-CoA + Ubiquinone → trans-Oct-2-enoyl-CoA + Ubiquinol  (unknownCompartment2)
   Genes: ACADM and ETFDH

8. r0730 (S)-Hydroxyoctanoyl-CoA + NAD+ --> 3-Oxooctanoyl-CoA + NADH + H+ (r0730), EC 1.1.1.35
   (S)-3-Hydroxyoctanoyl-CoA + NAD ⇌ H + 3-Oxooctanoyl-CoA + NADH  (unknownCompartment2)
   Genes: HADH

9. r1450 Hexanoyl-CoA + Q --> trans-Hex-2-enoyl-CoA + QH2 (r1450), EC 1.3.8.7, 1.5.5.1
   Hexanoyl-CoA + Ubiquinone → trans-Hex-2-enoyl-CoA + Ubiquinol  (unknownCompartment2)
   Genes: ACADM and ETFDH

10. r0733 (S)-Hydroxyhexanoyl-CoA + NAD+ --> 3-Oxohexanoyl-CoA + NADH + H+ (r0733), EC 1.1.1.35
   (S)-Hydroxyhexanoyl-CoA + NAD ⇌ H + 3-Oxohexanoyl-CoA + NADH  (unknownCompartment2)
   Genes: HADH

11. r1446 Butanoyl-CoA + Q --> QH2 + Crotonoyl-CoA (r1446), EC 1.3.8.1, 1.5.5.1
   Butanoyl-CoA + Ubiquinone → Crotonoyl-CoA + Ubiquinol  (unknownCompartment2)
   Genes: ACADS and ETFDH

12. ECOAH1m (S)-3-Hydroxybutanoyl-CoA --> Crotonoyl-CoA + H2O (ECOAH1m), EC 4.2.1.17
   (S)-3-Hydroxybutanoyl-CoA ⇌ Crotonoyl-CoA + H2O  (unknownCompartment2)
   Genes: ECHS1

13. HACD1m Acetoacetyl-CoA + NADH + H+ --> (S)-3-Hydroxybutanoyl-CoA + NAD+ (HACD1m), EC 1.1.1.35
   Acetoacetyl-CoA + H + NADH ⇌ (S)-3-Hydroxybutanoyl-CoA + NAD  (unknownCompartment2)
   Genes: HADH